A KEGG organism pathway
Organism: Corynebacterium glutamicum R (Prokaryotes > Bacteria > Actinomycetota > Corynebacterium)
Genes are placed on KEGG's reference pathway by orthology. The organism may not use every step.

## Reaction sequence 1 (genes listed for only part of it)
(1) Phenylacetic acid => Phenylacetyl-CoA. ATP + Phenylacetic acid + CoA <=> AMP + Diphosphate + Phenylacetyl-CoA (R02539, EC 6.2.1.30). Catalysed by phenylacetate-CoA ligase: cgR_0644.
(2) Phenylacetyl-CoA => 2-(1,2-Epoxy-1,2-dihydrophenyl)acetyl-CoA. Phenylacetyl-CoA + Oxygen + NADPH + H+ <=> 2-(1,2-Epoxy-1,2-dihydrophenyl)acetyl-CoA + H2O + NADP+ (R09838, EC 1.14.13.149). Catalysed by ring-1,2-phenylacetyl-CoA epoxidase subunit PaaA: cgR_0647; ring-1,2-phenylacetyl-CoA epoxidase subunit PaaB: cgR_0648; ring-1,2-phenylacetyl-CoA epoxidase subunit PaaC: cgR_0649; ring-1,2-phenylacetyl-CoA epoxidase subunit PaaD: cgR_0650; ring-1,2-phenylacetyl-CoA epoxidase subunit PaaE: cgR_0651.
(3) 2-(1,2-Epoxy-1,2-dihydrophenyl)acetyl-CoA => 2-Oxepin-2(3H)-ylideneacetyl-CoA. Reaction R09837. No gene is listed for this step.
(4) 2-Oxepin-2(3H)-ylideneacetyl-CoA => 3-Oxo-5,6-dehydrosuberyl-CoA semialdehyde. 2-Oxepin-2(3H)-ylideneacetyl-CoA + H2O <=> 3-Oxo-5,6-dehydrosuberyl-CoA semialdehyde (R09836, EC 3.3.2.12). Catalysed by oxepin-CoA hydrolase / 3-oxo-5,6-dehydrosuberyl-CoA semialdehyde dehydrogenase: cgR_0657.
(5) 3-Oxo-5,6-dehydrosuberyl-CoA semialdehyde => 3-Oxo-5,6-dehydrosuberyl-CoA. 3-Oxo-5,6-dehydrosuberyl-CoA semialdehyde + NADP+ + H2O <=> 3-Oxo-5,6-dehydrosuberyl-CoA + NADPH + H+ (R09820, EC 1.2.1.91). Catalysed by oxepin-CoA hydrolase / 3-oxo-5,6-dehydrosuberyl-CoA semialdehyde dehydrogenase: cgR_0657.
(6) 3-Oxo-5,6-dehydrosuberyl-CoA => 5-Carboxy-2-pentenoyl-CoA. Reaction R09839. No gene is listed for this step.
(7) 5-Carboxy-2-pentenoyl-CoA => (3S)-3-Hydroxyadipyl-CoA. Reaction R06942. No gene is listed for this step.
(8) (3S)-3-Hydroxyadipyl-CoA => 3-Oxoadipyl-CoA. (3S)-3-Hydroxyadipyl-CoA + NAD+ <=> 3-Oxoadipyl-CoA + NADH + H+ (R06941, EC 1.1.1.157). Catalysed by 3-hydroxybutyryl-CoA dehydrogenase: cgR_0655.
(9) 3-Oxoadipyl-CoA => Succinyl-CoA. Reaction R00829. No gene is listed for this step.

## Further reactions
  trans-Cinnamate => cis-3-(3-Carboxyethenyl)-3,5-cyclohexadiene-1,2-diol. trans-Cinnamate + Oxygen + NADH + H+ <=> cis-3-(3-Carboxyethenyl)-3,5-cyclohexadiene-1,2-diol + NAD+ (R06783, EC 1.14.12.19). Catalysed by 3-phenylpropionate/trans-cinnamate dioxygenase ferredoxin reductase component: cgR_2611, cgR_0661.
  Phenylpropanoate => cis-3-(Carboxy-ethyl)-3,5-cyclo-hexadiene-1,2-diol. Phenylpropanoate + Oxygen + NADH + H+ <=> cis-3-(Carboxy-ethyl)-3,5-cyclo-hexadiene-1,2-diol + NAD+ (R06782, EC 1.14.12.19). Catalysed by 3-phenylpropionate/trans-cinnamate dioxygenase ferredoxin reductase component: cgR_2611, cgR_0661.
  Phenylacetyl-CoA => Phenylacetic acid. Phenylacetyl-CoA + H2O <=> Phenylacetic acid + CoA (R09840, EC 3.1.2.-). Catalysed by acyl-CoA thioesterase: cgR_0646.
  Phenylpyruvate <=> L-Phenylalanine. L-Phenylalanine + 2-Oxoglutarate <=> Phenylpyruvate + L-Glutamate (R00694, EC 2.6.1.9). Catalysed by histidinol-phosphate aminotransferase: cgR_1985, cgR_0297.
  D-Phenylalanine => Phenylpyruvate. D-Phenylalanine + H2O + Quinone <=> Phenylpyruvate + Ammonia + Hydroquinone (R01374, EC 1.4.5.1). Catalysed by D-amino-acid dehydrogenase: cgR_2900.
  Phenylethyl alcohol <=> Phenylacetaldehyde. Phenylethyl alcohol + NAD+ <=> Phenylacetaldehyde + NADH + H+ (R02611, EC 1.1.1.90). Catalysed by aryl-alcohol dehydrogenase: cgR_2372, cgR_2329.

Name of this pathway: Phenylalanine metabolism - Corynebacterium glutamicum R
KEGG pathway cgt00360
Class: Metabolism > Amino acid metabolism
